AGORA2 Haemophilus influenzae PittHH: Tyrosine metabolism
Organism: Haemophilus influenzae PittHH
4 reactions and 6 genes.
Reactions are grouped by the subsystem they have in other AGORA2 strains.

1. Arogenate dehydrogenase (NAD+) (L_AROND), EC 1.3.1.43
   L-Arogenate + NAD+ <=> CO2 + NADH + L-tyrosine  (cytoplasm)
   Genes: 374932.4.1733_10_23.peg
   MetaNetX MNXR7251

2. Tyrosine Transaminase (TYRTA), EC 2.6.1.1, 2.6.1.5, 2.6.1.57, 2.6.1.9
   2-Oxoglutarate + L-tyrosine <=> 3-(4-hydroxyphenyl)pyruvate + L-glutamate  (cytoplasm)
   Genes: 374932.4.1024_17_20.peg or 374932.4.1024_17_20.peg or 374932.4.1436_21.peg or 374932.4.212_20.peg or 374932.4.388_21.peg
   KEGG R00734; MetaNetX MNXR105000

3. prephenate dehydrogenase (PPND), EC 1.3.1.12
   NAD+ + Prephenate => 3-(4-hydroxyphenyl)pyruvate + CO2 + NADH  (cytoplasm)
   Genes: 374932.4.1733_10_23.peg
   MetaNetX MNXR4402

4. PrephenateNADP+ oxidoreductase(decarboxylating) (PPND2), EC 1.3.1.13
   NADP+ + Prephenate => 3-(4-hydroxyphenyl)pyruvate + CO2 + NADPH  (cytoplasm)
   Genes: CGSHIHH_RS08025
   MetaNetX MNXR4403